Amino sugar and nucleotide sugar metabolism - Brucella suis bv. 2 PT09143
KEGG pathway bsup00520
Organism: Brucella suis bv. 2 PT09143 (Prokaryotes > Bacteria > Alphaproteobacteria > Brucella)
The steps and any description are KEGG's general ones. This genome's genes are matched to them by orthology.
Class: Metabolism > Glycan biosynthesis and metabolism

[UDP-MurNAc biosynthesis, Fru-6P => UDP-MurNAc (module M00995, complete in this genome)]
(1) D-Fructose 6-phosphate => D-Glucosamine 6-phosphate. L-Glutamine + D-Fructose 6-phosphate <=> L-Glutamate + D-Glucosamine 6-phosphate (R00768, EC 2.6.1.16). Catalysed by glutamine---fructose-6-phosphate transaminase (isomerizing): glmS (BSPT1_II0535), BSPT1_II0855.
(2) D-Glucosamine 6-phosphate <=> alpha-D-Glucosamine 1-phosphate. alpha-D-Glucosamine 1-phosphate <=> D-Glucosamine 6-phosphate (R02060, EC 5.4.2.10). Catalysed by phosphoglucosamine mutase: glmM (BSPT1_II1126).
(3) alpha-D-Glucosamine 1-phosphate => N-Acetyl-alpha-D-glucosamine 1-phosphate. Acetyl-CoA + alpha-D-Glucosamine 1-phosphate <=> CoA + N-Acetyl-alpha-D-glucosamine 1-phosphate (R05332, EC 2.3.1.157). Catalysed by bifunctional UDP-N-acetylglucosamine pyrophosphorylase / glucosamine-1-phosphate N-acetyltransferase: BSPT1_II0536.
(4) N-Acetyl-alpha-D-glucosamine 1-phosphate => UDP-N-acetyl-alpha-D-glucosamine. UTP + N-Acetyl-alpha-D-glucosamine 1-phosphate <=> Diphosphate + UDP-N-acetyl-alpha-D-glucosamine (R00416, EC 2.7.7.23). Catalysed by bifunctional UDP-N-acetylglucosamine pyrophosphorylase / glucosamine-1-phosphate N-acetyltransferase: BSPT1_II0536.
(5) UDP-N-acetyl-alpha-D-glucosamine => UDP-N-acetyl-3-(1-carboxyvinyl)-D-glucosamine. Phosphoenolpyruvate + UDP-N-acetyl-alpha-D-glucosamine <=> UDP-N-acetyl-3-(1-carboxyvinyl)-D-glucosamine + Orthophosphate (R00660, EC 2.5.1.7). Catalysed by UDP-N-acetylglucosamine 1-carboxyvinyltransferase: murA (BSPT1_I0278).
(6) UDP-N-acetyl-3-(1-carboxyvinyl)-D-glucosamine => UDP-N-acetylmuramate. UDP-N-acetylmuramate + NAD+ <=> UDP-N-acetyl-3-(1-carboxyvinyl)-D-glucosamine + NADH + H+ (R03191, EC 1.3.1.98). Catalysed by UDP-N-acetylmuramate dehydrogenase: murB (BSPT1_I1461). Alternatively: UDP-N-acetylmuramate + NADP+ <=> UDP-N-acetyl-3-(1-carboxyvinyl)-D-glucosamine + NADPH + H+ (R03192, EC 1.3.1.98). Catalysed by UDP-N-acetylmuramate dehydrogenase: murB.

[UDP-Glc biosynthesis, Glc => UDP-Glc (module M00549, complete in this genome)]
(1) alpha-D-Glucose => alpha-D-Glucose 6-phosphate. ATP + alpha-D-Glucose <=> ADP + alpha-D-Glucose 6-phosphate (R01786, EC 2.7.1.2). Catalysed by glucokinase: glk (BSPT1_II1000).
(2) alpha-D-Glucose 6-phosphate <=> D-Glucose 1-phosphate. D-Glucose 1-phosphate <=> alpha-D-Glucose 6-phosphate (R00959, EC 5.4.2.2). Catalysed by phosphoglucomutase: pgm (BSPT1_I0053).
(3) D-Glucose 1-phosphate <=> UDP-glucose. UTP + D-Glucose 1-phosphate <=> Diphosphate + UDP-glucose (R00289, EC 2.7.7.9). Catalysed by UTP--glucose-1-phosphate uridylyltransferase: BSPT1_II0039.

[UDP-Xyl/L-Ara biosynthesis, UDP-Glc => UDP-Xyl => UDP-L-Ala (module M00997, complete in this genome)]
(1) UDP-glucose => UDP-glucuronate. UDP-glucose + H2O + 2 NAD+ <=> UDP-glucuronate + 2 NADH + 2 H+ (R00286, EC 1.1.1.22). Catalysed by UDPglucose 6-dehydrogenase: BSPT1_II0495.
(2) UDP-glucuronate => UDP-D-xylose. UDP-glucuronate <=> UDP-D-xylose + CO2 (R01384, EC 4.1.1.35). Catalysed by UDP-glucuronate decarboxylase: BSPT1_II0491.
(3) UDP-D-xylose <=> UDP-L-arabinose. UDP-L-arabinose <=> UDP-D-xylose (R01473, EC 5.1.3.5). Catalysed by UDP-arabinose 4-epimerase: galE-2 (BSPT1_II0492).

[GDP-D-Rha4N biosynthesis, Fru-6P => GDP-D-Rha4N (module M01006, complete in this genome)]
(1) D-Fructose 6-phosphate <=> D-Mannose 6-phosphate. D-Mannose 6-phosphate <=> D-Fructose 6-phosphate (R00772, EC 5.3.1.8). Catalysed by mannose-1-phosphate guanylyltransferase / mannose-6-phosphate isomerase: BSPT1_II0305.
(2) D-Mannose 6-phosphate <=> D-Mannose 1-phosphate (R01818, EC 5.4.2.8). Catalysed by phosphomannomutase: BSPT1_II0306, manB (BSPT1_I1181).
(3) D-Mannose 1-phosphate <=> GDP-mannose. GTP + D-Mannose 1-phosphate <=> Diphosphate + GDP-mannose (R00885, EC 2.7.7.13). Catalysed by mannose-1-phosphate guanylyltransferase: BSPT1_I1180; mannose-1-phosphate guanylyltransferase / mannose-6-phosphate isomerase: BSPT1_II0305.
(4) GDP-mannose => GDP-4-dehydro-6-deoxy-D-mannose. GDP-mannose <=> GDP-4-dehydro-6-deoxy-D-mannose + H2O (R00888, EC 4.2.1.47). Catalysed by GDPmannose 4,6-dehydratase: BSPT1_I1195, gmd (BSPT1_II0373).
(5) GDP-4-dehydro-6-deoxy-D-mannose => GDP-4-amino-4,6-dideoxy-alpha-D-mannose. GDP-4-amino-4,6-dideoxy-alpha-D-mannose + 2-Oxoglutarate <=> GDP-4-dehydro-6-deoxy-D-mannose + L-Glutamate (R10460, EC 2.6.1.102). Catalysed by perosamine synthetase: rbmB (BSPT1_I1196).

[UDP-MurNAc biosynthesis, anhMurNAc => UDP-MurNAc (module M00996, partly present)]
(1) 1,6-Anhydro-N-acetyl-beta-muramate => N-Acetylmuramic acid 6-phosphate. ATP + 1,6-Anhydro-N-acetyl-beta-muramate + H2O <=> ADP + N-Acetylmuramic acid 6-phosphate (R12755, EC 2.7.1.170). Catalysed by anhydro-N-acetylmuramic acid kinase: anmK (BSPT1_I0788).
(2) N-Acetylmuramic acid 6-phosphate => N-Acetylmuramate. Reaction R11785. No gene is listed for this step.
(3) N-Acetylmuramate => N-Acetylmuramic acid alpha-1-phosphate. N-Acetylmuramate + ATP <=> N-Acetylmuramic acid alpha-1-phosphate + ADP (R11024, EC 2.7.1.221). Catalysed by N-acetylmuramate 1-kinase: BSPT1_I1915.
(4) N-Acetylmuramic acid alpha-1-phosphate => UDP-N-acetylmuramate. N-Acetylmuramic acid alpha-1-phosphate + UTP <=> UDP-N-acetylmuramate + Diphosphate (R11025, EC 2.7.7.99). Catalysed by N-acetyl-alpha-D-muramate 1-phosphate uridylyltransferase: BSPT1_I1916.

[Further reactions]
* UDP-glucose <=> UDP-alpha-D-galactose (R00291, EC 5.1.3.2). Catalysed by UDP-glucose 4-epimerase: galE-1 (BSPT1_I0646).
* N-Acetyl-D-mannosamine => N-Acetyl-D-mannosamine 6-phosphate. ATP + N-Acetyl-D-mannosamine <=> ADP + N-Acetyl-D-mannosamine 6-phosphate (R02705, EC 2.7.1.60). Catalysed by N-acetylmannosamine-6-phosphate 2-epimerase / N-acetylmannosamine kinase: BSPT1_II0364.
* N-Acetyl-D-mannosamine 6-phosphate <=> N-Acetyl-D-glucosamine 6-phosphate. N-Acetyl-D-glucosamine 6-phosphate <=> N-Acetyl-D-mannosamine 6-phosphate (R02087, EC 5.1.3.9). Catalysed by N-acetylmannosamine-6-phosphate 2-epimerase / N-acetylmannosamine kinase: BSPT1_II0364.
* N-Acetyl-D-glucosamine 6-phosphate => D-Glucosamine 6-phosphate. N-Acetyl-D-glucosamine 6-phosphate + H2O <=> D-Glucosamine 6-phosphate + Acetate (R02059, EC 3.5.1.25). Catalysed by N-acetylglucosamine-6-phosphate deacetylase: nagA (BSPT1_II0854).
* N-Acetyl-D-glucosamine => N-Acetyl-alpha-D-glucosamine 1-phosphate. N-Acetyl-D-glucosamine + ATP <=> N-Acetyl-alpha-D-glucosamine 1-phosphate + ADP (R08968, EC 2.7.1.162, 2.7.1.-). Catalysed by N-acetylmuramate 1-kinase: BSPT1_I1915.
* D-Glucosamine => D-Glucosamine 6-phosphate. ATP + D-Glucosamine <=> ADP + D-Glucosamine 6-phosphate (R01961, EC 2.7.1.8). Catalysed by glucosamine kinase: BSPT1_II0469, BSPT1_II1301.
* Chitobiose => N-Acetyl-D-glucosamine. Chitobiose + H2O <=> 2 N-Acetyl-D-glucosamine (R00022, EC 3.2.1.52). Catalysed by beta-N-acetylhexosaminidase: nagZ (BSPT1_I0841).
* alpha-D-Glucose 6-phosphate <=> beta-D-Fructose 6-phosphate (R02740, EC 5.3.1.9). Catalysed by glucose-6-phosphate isomerase: BSPT1_I0306.
* alpha-D-Glucose 6-phosphate <=> D-Fructose 6-phosphate (R13199, EC 5.3.1.9). Catalysed by glucose-6-phosphate isomerase: BSPT1_I0306.
* D-Glucose 1-phosphate <=> CDP-glucose. CTP + D-Glucose 1-phosphate <=> Diphosphate + CDP-glucose (R00956, EC 2.7.7.33). Catalysed by glucose-1-phosphate cytidylyltransferase: BSPT1_II0395.
* D-Mannose => D-Mannose 6-phosphate. Protein N(pi)-phospho-L-histidine + D-Mannose <=> Protein histidine + D-Mannose 6-phosphate (R02630, EC 2.7.1.191). Catalysed by mannose PTS system EIIA component: BSPT1_I1909.
* GDP-L-fucose <=> GDP-4-dehydro-6-deoxy-D-mannose. GDP-L-fucose + NADP+ <=> GDP-4-dehydro-6-deoxy-D-mannose + NADPH + H+ (R05692, EC 1.1.1.271). Catalysed by GDP-L-fucose synthase: BSPT1_II0372.
* D-Fructose => D-Fructose 6-phosphate. ATP + D-Fructose <=> ADP + D-Fructose 6-phosphate (R00760, EC 2.7.1.4). Catalysed by fructokinase: frk (BSPT1_I0114).

[Modules complete in this genome]
* UDP-Glc biosynthesis, Glc => UDP-Glc (M00549)
* UDP-GlcNAc biosynthesis, prokaryotes, Fru-6P => UDP-GlcNAc (M00909)
* UDP-MurNAc biosynthesis, Fru-6P => UDP-MurNAc (M00995)
* UDP-Xyl/L-Ara biosynthesis, UDP-Glc => UDP-Xyl => UDP-L-Ala (M00997)
* GDP-D-Rha4N biosynthesis, Fru-6P => GDP-D-Rha4N (M01006)
* GDP-Man biosynthesis, Fru-6P => GDP-Man (M01000)
